Ether lipid metabolism in Homo sapiens
Subsystem of ecModel (SysBioChalmers/EnzymeConstrained_humanModels), a genome-scale metabolic model of Homo sapiens. It holds 48 reactions and 23 genes.

reaction | equation | compartment | EC | gene rule | PMID
(No1) | 2 H+ [peroxisome] + 2 NADPH [peroxisome] + palmitoyl-CoA [peroxisome] + 1.292e-06 prot_Q8WVX9 [extracellular] => CoA [peroxisome] + hexadecanol [peroxisome] + 2 NADP+ [peroxisome] | several | - | FAR1 | -
(arm) | 2-acyl-1-alkyl-sn-glycero-3-phosphate + H2O => pmet_HMR_7598 | cytosol | - | PLPP1 or LPIN2 or PLPPR2 or LPIN3 or LPIN1 or PLPP2 or PLPP5 or PLPP3 or PLPP4 | -
(No1) | 7.8468e-07 prot_O14494 [extracellular] + pmet_HMR_7598 [cytosol] => 1-alkyl-2-acylglycerol [cytosol] + Pi [cytosol] | several | - | PLPP1 | -
(arm) | 1-alkyl-2-acylglycerol + CDP-choline => pmet_HMR_7600 | cytosol | - | CHPT1 or CEPT1 | -
(No1) | 0.99562 prot_Q8WUD6 [extracellular] + pmet_HMR_7600 [cytosol] => 1-radyl-2-acyl-sn-glycero-3-phosphocholine [cytosol] + CMP [cytosol] | several | - | CHPT1 | -
(arm) | 1-radyl-2-acyl-sn-glycero-3-phosphocholine + H2O => pmet_HMR_7615 | cytosol | - | PLA2G12A or PLB1 or JMJD7-PLA2G4B or PLAAT3 or PLA2G6 or PLA2G4B | -
(No1) | 1.3275e-08 prot_Q9BZM1 [extracellular] + pmet_HMR_7615 [cytosol] => 1-organyl-2-lyso-sn-glycero-3-phosphocholine [cytosol] + fatty acid-LD-TG2 pool [cytosol] | several | - | PLA2G12A | -
(arm) | 1-organyl-2-lyso-sn-glycero-3-phosphocholine + acyl-CoA-LD-TG2 pool => pmet_HMR_7614 | cytosol | - | LPCAT2 or LPCAT3 or LPCAT1 or LPCAT4 | -
(No1) | 0.00038389 prot_Q7L5N7 [extracellular] + pmet_HMR_7614 [cytosol] => 1-radyl-2-acyl-sn-glycero-3-phosphocholine [cytosol] + CoA [cytosol] | several | - | LPCAT2 | -
(No2) | 0.00038389 prot_Q6P1A2 [extracellular] + pmet_HMR_7614 [cytosol] => 1-radyl-2-acyl-sn-glycero-3-phosphocholine [cytosol] + CoA [cytosol] | several | - | LPCAT3 | -
(No3) | 0.00038389 prot_Q8NF37 [extracellular] + pmet_HMR_7614 [cytosol] => 1-radyl-2-acyl-sn-glycero-3-phosphocholine [cytosol] + CoA [cytosol] | several | - | LPCAT1 | -
(No4) | 0.00038389 prot_Q643R3 [extracellular] + pmet_HMR_7614 [cytosol] => 1-radyl-2-acyl-sn-glycero-3-phosphocholine [cytosol] + CoA [cytosol] | several | - | LPCAT4 | -
(No2) | 1.3275e-08 prot_Q6P1J6 [extracellular] + pmet_HMR_7615 [cytosol] => 1-organyl-2-lyso-sn-glycero-3-phosphocholine [cytosol] + fatty acid-LD-TG2 pool [cytosol] | several | - | PLB1 | -
(No3) | 0.00025253 prot_P53816 [extracellular] + pmet_HMR_7615 [cytosol] => 1-organyl-2-lyso-sn-glycero-3-phosphocholine [cytosol] + fatty acid-LD-TG2 pool [cytosol] | several | - | PLAAT3 | -
(No4) | 1.3275e-08 prot_O60733 [extracellular] + pmet_HMR_7615 [cytosol] => 1-organyl-2-lyso-sn-glycero-3-phosphocholine [cytosol] + fatty acid-LD-TG2 pool [cytosol] | several | - | PLA2G6 | -
(No5) | 1.3275e-08 prot_P0C869 [extracellular] + pmet_HMR_7615 [cytosol] => 1-organyl-2-lyso-sn-glycero-3-phosphocholine [cytosol] + fatty acid-LD-TG2 pool [cytosol] | several | - | PLA2G4B | -
(No2) | 0.0046975 prot_Q9Y6K0 [extracellular] + pmet_HMR_7600 [cytosol] => 1-radyl-2-acyl-sn-glycero-3-phosphocholine [cytosol] + CMP [cytosol] | several | - | CEPT1 | -
(No2) | 7.8468e-07 prot_Q92539 [extracellular] + pmet_HMR_7598 [cytosol] => 1-alkyl-2-acylglycerol [cytosol] + Pi [cytosol] | several | - | LPIN2 | -
(No3) | 7.8468e-07 prot_Q96GM1 [extracellular] + pmet_HMR_7598 [cytosol] => 1-alkyl-2-acylglycerol [cytosol] + Pi [cytosol] | several | - | PLPPR2 | -
(No4) | 7.8468e-07 prot_Q9BQK8 [extracellular] + pmet_HMR_7598 [cytosol] => 1-alkyl-2-acylglycerol [cytosol] + Pi [cytosol] | several | - | LPIN3 | -
(No5) | 7.8468e-07 prot_Q14693 [extracellular] + pmet_HMR_7598 [cytosol] => 1-alkyl-2-acylglycerol [cytosol] + Pi [cytosol] | several | - | LPIN1 | -
(No6) | 7.8468e-07 prot_O43688 [extracellular] + pmet_HMR_7598 [cytosol] => 1-alkyl-2-acylglycerol [cytosol] + Pi [cytosol] | several | - | PLPP2 | -
(No7) | 7.8468e-07 prot_Q8NEB5 [extracellular] + pmet_HMR_7598 [cytosol] => 1-alkyl-2-acylglycerol [cytosol] + Pi [cytosol] | several | - | PLPP5 | -
(No8) | 7.8468e-07 prot_O14495 [extracellular] + pmet_HMR_7598 [cytosol] => 1-alkyl-2-acylglycerol [cytosol] + Pi [cytosol] | several | - | PLPP3 | -
(No9) | 7.8468e-07 prot_Q5VZY2 [extracellular] + pmet_HMR_7598 [cytosol] => 1-alkyl-2-acylglycerol [cytosol] + Pi [cytosol] | several | - | PLPP4 | -
(arm) | 1-(1-alkenyl)-sn-glycero-3-phosphoethanolamine + acyl-CoA-LD-TG2 pool => pmet_HMR_7602 | cytosol | - | LPCAT2 or LPCAT3 or LPCAT1 or LPCAT4 | -
(No1) | 0.00038389 prot_Q7L5N7 [extracellular] + pmet_HMR_7602 [cytosol] => CoA [cytosol] + O-1-alk-1-enyl-2-acyl-sn-glycero-3-phosphoethanolamine [cytosol] | several | - | LPCAT2 | -
(arm) | H2O + O-1-alk-1-enyl-2-acyl-sn-glycero-3-phosphoethanolamine => pmet_HMR_7603 | cytosol | - | PLA2G12A or PLB1 or JMJD7-PLA2G4B or PLAAT3 or PLA2G6 or PLA2G4B | -
(No1) | 1.3275e-08 prot_Q9BZM1 [extracellular] + pmet_HMR_7603 [cytosol] => 1-(1-alkenyl)-sn-glycero-3-phosphoethanolamine [cytosol] + fatty acid-LD-TG2 pool [cytosol] | several | - | PLA2G12A | -
(No2) | 1.3275e-08 prot_Q6P1J6 [extracellular] + pmet_HMR_7603 [cytosol] => 1-(1-alkenyl)-sn-glycero-3-phosphoethanolamine [cytosol] + fatty acid-LD-TG2 pool [cytosol] | several | - | PLB1 | -
(No3) | 0.00025253 prot_P53816 [extracellular] + pmet_HMR_7603 [cytosol] => 1-(1-alkenyl)-sn-glycero-3-phosphoethanolamine [cytosol] + fatty acid-LD-TG2 pool [cytosol] | several | - | PLAAT3 | -
(No4) | 1.3275e-08 prot_O60733 [extracellular] + pmet_HMR_7603 [cytosol] => 1-(1-alkenyl)-sn-glycero-3-phosphoethanolamine [cytosol] + fatty acid-LD-TG2 pool [cytosol] | several | - | PLA2G6 | -
(No5) | 1.3275e-08 prot_P0C869 [extracellular] + pmet_HMR_7603 [cytosol] => 1-(1-alkenyl)-sn-glycero-3-phosphoethanolamine [cytosol] + fatty acid-LD-TG2 pool [cytosol] | several | - | PLA2G4B | -
(reversible) (arm) | CMP + O-1-alk-1-enyl-2-acyl-sn-glycero-3-phosphoethanolamine => pmet_HMR_7604_REV | cytosol | - | CEPT1 or SELENOI | -
(reversible) (No1) | 0.0046975 prot_Q9Y6K0 [extracellular] + pmet_HMR_7604_REV [cytosol] => 1-alkenyl-2-acylglycerol [cytosol] + CDP-ethanolamine [cytosol] | several | - | CEPT1 | -
(arm) | 1-alkenyl-2-acylglycerol + CDP-ethanolamine => pmet_HMR_7604 | cytosol | - | CEPT1 or SELENOI | -
(No1) | 0.0046975 prot_Q9Y6K0 [extracellular] + pmet_HMR_7604 [cytosol] => CMP [cytosol] + O-1-alk-1-enyl-2-acyl-sn-glycero-3-phosphoethanolamine [cytosol] | several | - | CEPT1 | -
(No2) | 0.0046975 prot_Q9C0D9 [extracellular] + pmet_HMR_7604 [cytosol] => CMP [cytosol] + O-1-alk-1-enyl-2-acyl-sn-glycero-3-phosphoethanolamine [cytosol] | several | - | SELENOI | -
(reversible) (No2) | 0.0046975 prot_Q9C0D9 [extracellular] + pmet_HMR_7604_REV [cytosol] => 1-alkenyl-2-acylglycerol [cytosol] + CDP-ethanolamine [cytosol] | several | - | SELENOI | -
(No2) | 0.00038389 prot_Q6P1A2 [extracellular] + pmet_HMR_7602 [cytosol] => CoA [cytosol] + O-1-alk-1-enyl-2-acyl-sn-glycero-3-phosphoethanolamine [cytosol] | several | - | LPCAT3 | -
(No3) | 0.00038389 prot_Q8NF37 [extracellular] + pmet_HMR_7602 [cytosol] => CoA [cytosol] + O-1-alk-1-enyl-2-acyl-sn-glycero-3-phosphoethanolamine [cytosol] | several | - | LPCAT1 | -
(No4) | 0.00038389 prot_Q643R3 [extracellular] + pmet_HMR_7602 [cytosol] => CoA [cytosol] + O-1-alk-1-enyl-2-acyl-sn-glycero-3-phosphoethanolamine [cytosol] | several | - | LPCAT4 | -
(arm) | 1-alkyl-2-acetyl-sn-glycerol + CDP-choline => pmet_HMR_7610 | cytosol | - | CHPT1 or CEPT1 | -
(No1) | 0.99562 prot_Q8WUD6 [extracellular] + pmet_HMR_7610 [cytosol] => 2-acetyl-1-alkyl-sn-glycero-3-phosphocholine [cytosol] + CMP [cytosol] | several | - | CHPT1 | -
(reversible) (arm) | 2-acetyl-1-alkyl-sn-glycero-3-phosphocholine + CMP => pmet_HMR_7610_REV | cytosol | - | CHPT1 or CEPT1 | -
(reversible) (No1) | 0.99562 prot_Q8WUD6 [extracellular] + pmet_HMR_7610_REV [cytosol] => 1-alkyl-2-acetyl-sn-glycerol [cytosol] + CDP-choline [cytosol] | several | - | CHPT1 | -
(reversible) (No2) | 0.0046975 prot_Q9Y6K0 [extracellular] + pmet_HMR_7610_REV [cytosol] => 1-alkyl-2-acetyl-sn-glycerol [cytosol] + CDP-choline [cytosol] | several | - | CEPT1 | -
(No2) | 0.0046975 prot_Q9Y6K0 [extracellular] + pmet_HMR_7610 [cytosol] => 2-acetyl-1-alkyl-sn-glycero-3-phosphocholine [cytosol] + CMP [cytosol] | several | - | CEPT1 | -

Genes: FAR1, PLPP1, LPIN2, PLPPR2, LPIN3, LPIN1, PLPP2, PLPP5, PLPP3, PLPP4, CHPT1, CEPT1, LPCAT2, LPCAT3, LPCAT1, LPCAT4, PLA2G12A, PLB1, JMJD7-PLA2G4B, PLAAT3, PLA2G6, PLA2G4B, SELENOI